Serine Biosynthesis and Metabolism (SMP0334398, PW340133)

Organism: Schlesneria paludicola DSM 18645
Category: Metabolite Pathway / Metabolic
Propagated by homology from SMP0000829

Description
Serine biosynthesis is a major metabolic pathway in E. coli. Its end product, serine, is not only used in protein synthesis, but also as a precursor for the biosynthesis of glycine, cysteine, tryptophan, and phospholipids. In addition, it directly or indirectly serves as a source of one-carbon units for the biosynthesis of various compounds. The biosynthesis of serine starts with 3-phosphoglyceric acid being metabolized by a NAD driven D-3-phosphoglycerate dehydrogenase / α-ketoglutarate reductase resulting in the release of a NADH, a hydrogen ion and a phosphohydroxypyruvic acid. The latter compound then interacts with an L-glutamic acid through a 3-phosphoserine aminotransferase / phosphohydroxythreonine aminotransferase resulting in oxoglutaric acid and DL-D-phosphoserine. The DL-D-phosphoserine can also be imported into the cytoplasm through a phosphonate ABC transporter. The DL-D-phosphoserine is dephosphorylated by interacting with a water molecule through a phosphoserine phosphatase resulting in the release of a phosphate and an L-serine L-serine is then metabolized by being dehydrated through either a L-serine dehydratase 2 or a L-serine dehydratase 1 resulting in the release of a water molecule, a hydrogen ion and a 2-aminoacrylic acid. The latter compound is an isomer of a 2-iminopropanoate which reacts spontaneously with a water molecule and a hydrogen ion resulting in the release of Ammonium and pyruvic acid. Pyruvic acid then interacts with a coenzyme A through a NAD driven pyruvate dehydrogenase complex resulting in the release of a NADH, a carbon dioxide and an acetyl-CoA.